One subsystem of GCA_010669225.1 (dienerlab/2026_strain_course), a genome-scale metabolic model of an organism or community that the file does not name: 39 reactions and 8 genes.

1. Ethanol:NAD+ oxidoreductase, EC 1.1.1.1
   NAD + Ethanol ⇌ H+ + NADH + Acetaldehyde  (cytosol)
   Genes: CP048627_1_224 or CP048627_1_28

2. Glycerol:NAD+ oxidoreductase, EC 1.1.1.21
   NAD + Glycerol ⇌ H+ + NADH + D-Glyceraldehyde  (cytosol)
   Genes: CP048627_1_1204 or CP048627_1_224 or CP048627_1_2456 or CP048627_1_28 or CP048627_1_982

3. Retinol:NAD+ oxidoreductase, EC 1.1.1.1
   NAD + Retinol ⇌ H+ + NADH + Retinal  (cytosol)
   Genes: CP048627_1_224 or CP048627_1_28

4. (R)-Mevalonate:NAD+ oxidoreductase, EC 1.1.1.1
   NADH + Mevaldate → NAD + Mevalonic acid  (cytosol)
   Genes: CP048627_1_224 or CP048627_1_28

5. Propane-1,3-diol:NAD+ 1-oxidoreductase, EC 1.1.1.202
   H+ + NADH + Propanal ⇌ NAD + Optal  (cytosol)
   Genes: CP048627_1_224 or CP048627_1_28

6. Phenylethylalcohol:NAD+ oxidoreductase, EC 1.1.1.1
   NAD + 2-phenylethanol ⇌ H+ + NADH + alpha-Tolualdehyde  (cytosol)
   Genes: CP048627_1_224 or CP048627_1_28

7. 4-Hydroxyphenylethanol:NAD+ oxidoreductase, EC 1.1.1.1
   NAD + Tyrosol ⇌ H+ + NADH + 4-Hydroxyphenylacetaldehyde  (cytosol)
   Genes: CP048627_1_224 or CP048627_1_28

8. rxn03282, EC 1.1.1.1
   NAD + 5beta-Cholestane-3alpha,7alpha,26-triol ⇌ H+ + NADH + 3alpha,7alpha-Dihydroxy-5beta-cholestan-26-al  (cytosol)
   Genes: CP048627_1_224 or CP048627_1_28

9. 3,4-Dihydroxyphenylethyleneglycol:NAD+ oxidoreductase, EC 1.1.1.1
   NAD + 3,4-Dihydroxyphenylethyleneglycol ⇌ H+ + NADH + 3,4-Dihydroxymandelaldehyde  (cytosol)
   Genes: CP048627_1_224 or CP048627_1_28

10. 3-Methylbutanol:NAD(P) oxidoreductase, EC 1.1.1.1
   NAD + Isoamyl alcohol ⇌ H+ + NADH + 3-Methylbutanal  (cytosol)
   Genes: CP048627_1_224 or CP048627_1_28

11. 1-hydroxymethylnaphthalene:NAD+ oxidoreductase, EC 1.1.1.1
   NAD + 1-Naphthalenemethanol ⇌ H+ + NADH + 1-Naphthaldehyde  (cytosol)
   Genes: CP048627_1_224 or CP048627_1_28

12. (2-naphthyl)methanol:NAD+ oxidoreductase, EC 1.1.1.1
   NAD + (2-Naphthyl)methanol ⇌ H+ + NADH + 2-Naphthaldehyde  (cytosol)
   Genes: CP048627_1_224 or CP048627_1_28

13. Trichloroethanol:NAD+ oxidoreductase, EC 1.1.1.1
   H+ + NADH + Chloral hydrate → H2O + NAD + Trichloroethanol  (cytosol)
   Genes: CP048627_1_224 or CP048627_1_28

14. alcophosphamide:NAD+ oxidoreductase, EC 1.1.1.1
   H+ + NADH + Aldophosphamide ⇌ NAD + Alcophosphamide  (cytosol)
   Genes: CP048627_1_224 or CP048627_1_28

15. 2-phenyl-1,3-propanediol monocarbamate:NAD+ oxidoreductase, EC 1.1.1.1
   NAD + 2-Phenyl-1,3-propanediol monocarbamate ⇌ H+ + NADH + 3-Carbamoyl-2-phenylpropionaldehyde  (cytosol)
   Genes: CP048627_1_224 or CP048627_1_28

16. 4-hydroxy-5-phenyltetrahydro-1,3-oxazin-2-one:NAD+ oxidoreductase, EC 1.1.1.1
   NAD + 4-Hydroxy-5-phenyltetrahydro-1,3-oxazin-2-one ⇌ H+ + NADH + 5-Phenyl-1,3-oxazinane-2,4-dione  (cytosol)
   Genes: CP048627_1_224 or CP048627_1_28

17. 3-Methyl-2-oxobutanoate decarboxylase, EC 4.1.1.72
   CO2 + 2-methylpropanal → H+ + 3-Methyl-2-oxobutanoate  (cytosol)

18. aldehyde dehydrogenase (isobutyl alcohol, NAD), EC 1.1.1.1
   H+ + NADH + 2-methylpropanal → NAD + Isobutyl alcohol  (cytosol)
   Genes: CP048627_1_224 or CP048627_1_28

19. trans-3-Chloro-2-propene-1-ol:NAD+ oxidoreductase, EC 1.1.1.1
   NAD + trans-3-Chloro-2-propene-1-ol ⇌ H+ + NADH + 3-Chloroallyl aldehyde  (cytosol)
   Genes: CP048627_1_224 or CP048627_1_28

20. cis-3-Chloro-2-propene-1-ol:NAD+ oxidoreductase, EC 1.1.1.1
   NAD + cis-3-Chloro-2-propene-1-ol ⇌ H+ + NADH + cis-3-Chloroallyl aldehyde  (cytosol)
   Genes: CP048627_1_224 or CP048627_1_28

21. (R)-2,3-Dihydroxy-3-methylbutanoate:NADP+ oxidoreductase (isomerizing), EC 1.1.1.86
   NADP + (2R)-2,3-dihydroxy-3-methylbutanoate ⇌ H+ + NADPH + (2S)-2-hydroxy-2-methyl-3-oxobutanoate  (cytosol)
   Genes: CP048627_1_1787

22. (S)-2-Acetolactate pyruvate-lyase (carboxylating), EC 2.2.1.6
   TPP + (2S)-2-hydroxy-2-methyl-3-oxobutanoate ⇌ Pyruvate + 2-Hydroxyethyl-ThPP  (cytosol)
   Genes: CP048627_1_1788

23. pyruvate:pyruvate acetaldehydetransferase (decarboxylating), EC 2.2.1.6
   H+ + 2 Pyruvate → CO2 + ALCTT  (cytosol)
   Genes: CP048627_1_1788

24. 2-Acetolactate pyruvate-lyase (carboxylating), EC 2.2.1.6
   ALCTT + TPP ⇌ Pyruvate + 2-Hydroxyethyl-ThPP  (cytosol)
   Genes: CP048627_1_1788

25. pyruvate:thiamin diphosphate acetaldehydetransferase (decarboxylating), EC 2.2.1.6
   H+ + Pyruvate + TPP → CO2 + 2-Hydroxyethyl-ThPP  (cytosol)
   Genes: CP048627_1_1788

26. (S)-2-Aceto-2-hydroxybutanoate pyruvate-lyase (carboxylating), EC 2.2.1.6
   2-Hydroxyethyl-ThPP + 2-Oxobutyrate ⇌ TPP + 2-Aceto-2-hydroxybutanoate  (cytosol)
   Genes: CP048627_1_1788

27. (S)-2-Aceto-2-hydroxybutanoate:NADP+ oxidoreductase (isomerizing), EC 1.1.1.86
   2-Aceto-2-hydroxybutanoate ⇌ (R)-3-Hydroxy-3-methyl-2-oxopentanoate  (cytosol)
   Genes: CP048627_1_1787

28. (R)-2,3-Dihydroxy-3-methylpentanoate:NADP+ oxidoreductase (isomerizing), EC 1.1.1.86
   NADP + 2,3-Dihydroxy-3-methylvalerate ⇌ H+ + NADPH + (R)-3-Hydroxy-3-methyl-2-oxopentanoate  (cytosol)
   Genes: CP048627_1_1787

29. ketol-acid reductoisomerase (2-Acetolactate), EC 1.1.1.86
   H+ + NADPH + 2-Aceto-2-hydroxybutanoate ⇌ NADP + 2,3-Dihydroxy-3-methylvalerate  (cytosol)
   Genes: CP048627_1_1787

30. (R)-2,3-Dihydroxy-3-methylpentanoate hydro-lyase, EC 4.2.1.9
   2,3-Dihydroxy-3-methylvalerate → H2O + 3MOP  (cytosol)
   Genes: CP048627_1_2244

31. (3S)-3-Methyl-2-oxopentanoate carboxy-lyase, EC 4.1.1.72
   H+ + 3MOP → CO2 + 2-Methylbutanal  (cytosol)

32. dihydroxy-acid dehydratase (2,3-dihydroxy-3-methylpentanoate), EC 4.2.1.9
   2,3-Dihydroxy-3-methylvalerate → H2O + (R)-2-Oxo-3-methylpentanoate  (cytosol)
   Genes: CP048627_1_2244

33. pyruvate:2-oxobutanoate acetaldehydetransferase (decarboxylating), EC 2.2.1.6
   H+ + Pyruvate + 2-Oxobutyrate → CO2 + 2-Aceto-2-hydroxybutanoate  (cytosol)
   Genes: CP048627_1_1788

34. pyruvate:pyruvate acetaldehydetransferase (decarboxylating), EC 2.2.1.6
   H+ + 2 Pyruvate → CO2 + (2S)-2-hydroxy-2-methyl-3-oxobutanoate  (cytosol)
   Genes: CP048627_1_1788

35. (S)-2-Acetolactate methylmutase, EC 1.1.1.86
   (2S)-2-hydroxy-2-methyl-3-oxobutanoate ⇌ 2-Oxo-3-hydroxyisovalerate  (cytosol)
   Genes: CP048627_1_1787

36. (R)-2,3-Dihydroxy-3-methylbutanoate:NADP+ oxidoreductase (isomerizing), EC 1.1.1.86
   NADP + 2,3-Dihydroxy-isovalerate ⇌ H+ + NADPH + 2-Oxo-3-hydroxyisovalerate  (cytosol)
   Genes: CP048627_1_1787

37. 2,3-Dihydroxy-3-methylbutanoate:NADP+ oxidoreductase (isomerizing), EC 1.1.1.86
   H+ + ALCTT + NADPH → NADP + 2,3-Dihydroxy-isovalerate  (cytosol)
   Genes: CP048627_1_1787

38. 2,3-Dihydroxy-3-methylbutanoate hydro-lyase, EC 4.2.1.9
   2,3-Dihydroxy-isovalerate → H2O + 3-Methyl-2-oxobutanoate  (cytosol)
   Genes: CP048627_1_2244

39. (R)-2,3-Dihydroxy-3-methylbutanoate hydro-lyase, EC 4.2.1.9
   (2R)-2,3-dihydroxy-3-methylbutanoate → H2O + 3-Methyl-2-oxobutanoate  (cytosol)
   Genes: CP048627_1_2244

Subsystem: pyruvate fermentation to isobutanol (engineered)